One subsystem of JX_bin_8_pep (JianfengLiu1/Biohydrogen_GEMs_iMeta), a genome-scale metabolic model of an organism or community that the file does not name: 4 reactions and 2 genes.
The model file names no subsystems; reactions are grouped by the subsystem or pathway that their identifiers have in BiGG, VMH, KEGG or MetaCyc, so a group may be only a fragment of its pathway.

reaction | equation | compartment | EC | gene rule | PMID
Glutamate dehydrogenase (NAD) | L-Glutamate + H2O + NAD+ ⇌ 2-Oxoglutarate + 2 H+ + NADH + Ammonia | cytosol | 1.4.1.2, 1.4.1.3, 1.4.1.4 | JX_bin_8_GM000341 | -
Nitrous oxide reductase (nadh) | H+ + Nitrous oxide + NADH → H2O + Nitrogen + NAD+ | cytosol | 1.7.99.6 | JX_bin_8_GM000112 | -
Carbamate kinase | ATP + CO2 + Ammonium ⇌ Carbamoyl phosphate + ADP + 2 H+ | cytosol | 2.7.2.2 | - | -
Nitrite Reductase (Menaquinole-8, periplasm) | 2 H+ [periplasm] + 3 Menaquinol 8 [cytosol] + Nitrite [periplasm] → 2 H2O [periplasm] + 3 Menaquinone 8 [cytosol] + Ammonium [periplasm] | several | - | - | -

Subsystem: Nitrogen metabolism